One subsystem of 1211813.139 (emmamglass/ProbioticsAndWomensHealth), a genome-scale metabolic model of Alistipes ihumii AP11: 3 reactions and 11 genes.
The model file names no subsystems; reactions are grouped by the subsystem or pathway that their identifiers have in BiGG, VMH, KEGG or MetaCyc, so a group may be only a fragment of its pathway.
The model names genes by KEGG entries, such as ald:GFH31_05315. These are probably homologs, not this organism's own genes.

1. Digalactosylceramide galactohydrolase, EC 3.2.1.22
   Digalactosylceramide + H2O <=> beta D-Galactose + Cerebroside  (cytosol)
   Genes: ald:GFH31_05315 or ald:GFH31_05310 or ald:GFH31_10330

2. D-galactosyl-N-acylsphingosine galactohydrolase, EC 3.2.1.46
   H2O + Cerebroside <=> Ceramide + alpha-D-Galactose  (cytosol)
   Genes: wfu:AXE80_06115 or sze:AW14_13450

3. R06099, EC 3.2.1.23
   LacCer + H2O <=> Glucocerebroside + alpha-D-Galactose  (cytosol)
   Genes: seon:BWZ22_11710 or ald:GFH31_11205 or tth:TT_P0220 or ald:GFH31_06065 or ald:GFH31_07480 or lrs:PX52LOC_03356

Genes: ald:GFH31_05315, ald:GFH31_05310, ald:GFH31_10330, seon:BWZ22_11710, ald:GFH31_11205, tth:TT_P0220, ald:GFH31_06065, ald:GFH31_07480, lrs:PX52LOC_03356, wfu:AXE80_06115, sze:AW14_13450

Subsystem: Sphingolipid metabolism